Glutamate metabolism in an organism or community that the file does not name
Subsystem of P2_D5 (Mvgnu/glyclact), a genome-scale metabolic model of an organism or community that the file does not name. It holds 7 reactions and 7 genes.
The model file names no subsystems; reactions are grouped by the subsystem or pathway that their identifiers have in BiGG, VMH, KEGG or MetaCyc, so a group may be only a fragment of its pathway.

1. Glutaminase (GLUNpp), EC 1.4.1.13, 1.4.7.1, 3.5.1.2, 3.5.1.38, 4.3.3.6, 6.3.4.2, 6.3.5.2, 6.3.5.4, 6.3.5.5
   L-Glutamine + H2O -> L-Glutamate + Ammonium  (periplasm)
   Genes: NAIGPMMC_00517

2. Glutamine synthetase (GLNS), EC 6.3.1.2
   ATP + L-Glutamate + Ammonium -> ADP + L-Glutamine + H+ + Phosphate  (cytosol)
   Genes: NAIGPMMC_00923 or NAIGPMMC_03961

3. Glutaminase (GLUN), EC 1.4.1.13, 1.4.7.1, 3.5.1.2, 3.5.1.38, 4.3.3.6, 6.3.4.2, 6.3.5.2, 6.3.5.4, 6.3.5.5
   L-Glutamine + H2O -> L-Glutamate + Ammonium  (cytosol)
   Genes: NAIGPMMC_00399 or NAIGPMMC_00553

4. Glutamate dehydrogenase  NAD (GLUDxi), EC 1.4.1.2, 1.4.1.3, 1.4.1.4
   L-Glutamate + H2O + NAD+ <-> 2-Oxoglutarate + H+ + NADH + Ammonium  (cytosol)
   Genes: NAIGPMMC_00242

5. Glutamate dehydrogenase (NADP) (GLUDy), EC 1.4.1.13, 1.4.1.3, 1.4.1.4
   L-Glutamate + H2O + NADP+ <-> 2-Oxoglutarate + H+ + NADPH + Ammonium  (cytosol)
   Genes: NAIGPMMC_00242 or NAIGPMMC_01660

6. Glutamate synthase  NADH2 (GLUSx), EC 1.4.1.14
   2-Oxoglutarate + L-Glutamine + H+ + NADH -> 2 L-Glutamate + NAD+  (cytosol)
   Genes: NAIGPMMC_01660

7. Glutamate synthase (NADPH) (GLUSy), EC 1.4.1.13
   2-Oxoglutarate + L-Glutamine + H+ + NADPH -> 2 L-Glutamate + NADP+  (cytosol)
   Genes: NAIGPMMC_01660